761 (emmaatlls/git_repository_emma): Carbohydrate Metabolism
Organism: an organism or community that the file does not name
7 reactions and 6 genes.
The model file names no subsystems; reactions are grouped by the subsystem or pathway that their identifiers have in BiGG, VMH, KEGG or MetaCyc, so a group may be only a fragment of its pathway.

1. Acetolactate decarboxylase (ACLDC), EC 4.1.1.5
   (S)-2-Acetolactate + H+ → R Acetoin + CO2  (cytosol)
   Genes: CMKDEE_03000

2. Acetate CoA ligase AMP-forming (ACOAM)
   Acetate + ATP → Acetyl adenylate + Diphosphate  (cytosol)
   Genes: CMKDEE_03227

3. Acetyl adenylate CoA ligase AMP-forming (AACLAM)
   Acetyl adenylate + CoA ⇌ Acetyl-CoA + AMP  (cytosol)
   Genes: CMKDEE_03227

4. N-acetyl-D-mannosamine kinase (AMANK_1)
   N-Acetyl-D-mannosamine + ATP → N-Acetyl-D-mannosamine 6-phosphate + ADP + H+  (cytosol)
   Genes: CMKDEE_03372

5. Gluconokinase (GNK_1)
   ATP + D-Gluconate → 6-Phospho-D-gluconate + ADP + H+  (cytosol)
   Genes: CMKDEE_03218

6. Aldose 1-epimerase (GalMr), EC 5.1.3.3
   Alpha D-glucose ⇌ D-Glucose  (cytosol)
   Genes: CMKDEE_03200

7. 6-pyruvoyltetrahydropterin synthase (PTHPS_1)
   2-Amino-4-hydroxy-6-(erythro-1,2,3-trihydroxypropyl)dihydropteridine triphosphate ⇌ 6-Pyruvoyl-5,6,7,8-tetrahydropterin + Inorganic triphosphate  (cytosol)
   Genes: CMKDEE_02109

Genes: CMKDEE_03227, CMKDEE_03000, CMKDEE_03372, CMKDEE_03218, CMKDEE_03200, CMKDEE_02109